Reactions with no subsystem in Salmonella enterica subsp enterica serovar Muenchen str 2009K 0951
Subsystem of AGORA2 Salmonella enterica subsp enterica serovar Muenchen str 2009K 0951, a genome-scale metabolic model of Salmonella enterica subsp enterica serovar Muenchen str 2009K 0951, version 2.01. It holds 34 reactions and 22 genes.

- ADP [cytosol] + 4 proton [periplasm] + hydrogenphosphate [cytosol] => ATP [cytosol] + Water [cytosol] + 3 proton [cytosol]. ATP synthase (four protons for one ATP), periplasmatic, no gene assigned.
- 2 proton [cytosol] + 0.5 O2 [cytosol] + Ubiquinol-8 [cytosol] => Water [cytosol] + 2 proton [periplasm] + Ubiquinone-8 [cytosol]. cytochrome oxidase bd (ubiquinol-8: 2 protons), periplasmatic, no gene assigned.
- Formate [cytosol] + 3 proton [cytosol] + Ubiquinone-8 [cytosol] => Carbon dioxide [cytosol] + 2 proton [periplasm] + Ubiquinol-8 [cytosol]. formate dehydrogenase (quinone-8: 2 protons), periplasmatic, no gene assigned.
- 2 Fe2+ + proton + Nicotinamide adenine dinucleotide <=> 2 Fe3+ + Nicotinamide adenine dinucleotide - reduced in the cytosol. Fe2 NAD oxidoreductase, encoded by L097_RS18375.
- 0.0030965 10-Formyltetrahydrofolate + 0.0030965 2-Demethylmenaquinone 8 + 0.0030965 5-Methyltetrahydrofolate + 0.0030965 acyl carrier protein + 0.025011 Peptidoglycan polymer (n subunits) + 0.0030965 Adenosylcobalamin + 0.42793 L-alanine + 0.0030965 S-Adenosyl-L-methionine + 0.2467 L-arginine + 0.20083 L-asparagine + 0.20083 L-aspartate + 40.1102 ATP + 0.0030965 calcium(2+) + 0.0030965 Chloride + 0.010648 cardiolipin (tetraoctadecanoyl, n-C18:0) + 0.010648 cardiolipin (14-methyl-hexadecanoyl, anteiso-C17) + 0.010648 cardiolipin (15-methyl-hexadecanoyl, iso-C17) + 0.0030965 Coenzyme A + 0.0030965 Co2+ + 0.025011 core oligosaccharide lipid A + 0.084104 CTP + 0.0030965 Cu2+ + 0.076147 L-cysteine + 0.015348 dATP + 0.016693 dCTP + 0.016693 dGTP + DNA replication + 0.02504 dTDP-L-rhamnose + 0.015348 dTTP + 0.0030965 Flavin adenine dinucleotide oxidized + 0.0030965 Fe2+ + 0.0030965 Fe3+ + 0.21909 L-glutamine + 0.21909 L-glutamate + 0.50987 Glycine + 0.0030965 Reduced glutathione + 0.13541 GTP + 35.5403 Water + 0.079264 L-histidine + 0.2418 L-isoleucine + 0.0030965 potassium + 0.02504 KDO(2)-lipid IV(A) with laurate + 0.37539 L-leucine + 0.28544 L-lysine + 0.1278 L-methionine + 0.0030965 magnesium + 0.0030965 Mn2+ + 0.0030965 Menaquinone 8 + 0.0030965 Nicotinamide adenine dinucleotide + 0.0030965 Nicotinamide adenine dinucleotide phosphate + 0.010648 phosphatidylethanolamine (dioctadecanoyl, n-C18:0) + 0.010648 Phosphatidylethanolamine (14-methyl-hexadecanoyl, anteiso-C17) + 0.010648 Phosphatidylethanolamine (15-methyl-hexadecanoyl, iso-C17) + 0.010648 Phosphatidylglycerol (dioctadecanoyl, n-C18:0) + 0.010648 Phosphatidylglycerol (14-methyl-hexadecanoyl, anteiso-C17) + 0.010648 Phosphatidylglycerol (15-methyl-hexadecanoyl, iso-C17) + 0.15452 L-phenylalanine + 0.0030965 Protoheme + 0.18435 L-proline + Protein biosynthesis + 0.0030965 Putrescine + 0.0030965 Pyridoxal 5-phosphate + 0.0030965 Ubiquinone-8 + 0.0030965 Riboflavin + RNA transcription + 0.17946 L-serine + 0.0030965 Siroheme + 0.0030965 sulfate + 0.0030965 Spermidine + 0.0030965 5,6,7,8-Tetrahydrofolate + 0.0030965 Thiamine diphosphate + 0.21107 L-threonine + 0.047202 L-tryptophan + 0.12068 L-tyrosine + 0.025011 Undecaprenyl diphosphate + 0.090832 UTP + 0.35223 L-valine + 0.0030965 Zinc => 0.025011 Peptidoglycan polymer (n-1 subunits) + 40 ADP + 0.0030965 apoprotein + Produced biomass + 0.0030965 Cobinamide + 0.0030965 5,6-Dimethylbenzimidazole + 40 proton + 39.9969 hydrogenphosphate + 0.4846 Diphosphate in the cytosol. bio1, no gene assigned.
- proton + Nicotinamide adenine dinucleotide - reduced + Riboflavin => Nicotinamide adenine dinucleotide + Reduced riboflavin in the cytosol. flavin reductase (NAD) (EC 1.5.1.36, 1.5.1.41), encoded by L097_RS15795.
- Reduced ferredoxin + Nicotinamide adenine dinucleotide phosphate => Oxidized ferredoxin + proton + Nicotinamide adenine dinucleotide phosphate - reduced in the cytosol. frdo (EC 1.18.1.2), encoded by WP_000796303.1 or L097_RS01135.
- Hydrogen [cytosol] + 2 proton [cytosol] + Ubiquinone-8 [cytosol] => 2 proton [periplasm] + Ubiquinol-8 [cytosol]. hydrogenase (ubiquinone-8: 2 protons), periplasmatic, no gene assigned.
- proton + Nicotinamide adenine dinucleotide - reduced + Ubiquinone-8 => Nicotinamide adenine dinucleotide + Ubiquinol-8 in the cytosol. NADH dehydrogenase (ubiquinone-8 ) (EC 1.6.5.3), encoded by L097_RS23820 or WP_000211053.1.
- 4.5 proton [cytosol] + Nicotinamide adenine dinucleotide - reduced [cytosol] + Ubiquinone-8 [cytosol] => 3.5 proton [periplasm] + Nicotinamide adenine dinucleotide [cytosol] + Ubiquinol-8 [cytosol]. NADH dehydrogenase (ubiquinone-8 & 3.5 protons), periplasmatic, no gene assigned.
- 2 proton [cytosol] + Nitrate [cytosol] + Ubiquinol-8 [cytosol] => Water [cytosol] + 2 proton [periplasm] + Nitrite [cytosol] + Ubiquinone-8 [cytosol]. Nitrate reductase (Ubiquinol-8), periplasmatic, no gene assigned.
- 5 proton + 3 Nicotinamide adenine dinucleotide - reduced + Nitrite => 2 Water + 3 Nicotinamide adenine dinucleotide + Ammonium in the cytosol. nitrite Reductase (NADH) (EC 1.7.1.15), encoded by 1328333.3.982_49.peg.
- 5 proton + 3 Nicotinamide adenine dinucleotide phosphate - reduced + Nitrite => 2 Water + 3 Nicotinamide adenine dinucleotide phosphate + Ammonium in the cytosol. Nitrite reductase (NADP) (EC 1.7.1.4), encoded by 1328333.3.982_49.peg.
- 6 Ferricytochrome c + 2 Water + Ammonium <=> 6 Ferrocytochrome C + 8 proton + Nitrite in the cytosol. Cytochrome c nitrite reductase (EC 1.7.2.2), encoded by L097_RS05975.
- Nitrate [periplasm] + Ubiquinol-8 [cytosol] => Water [periplasm] + Nitrite [periplasm] + Ubiquinone-8 [cytosol]. Respiratory nitrate reductase, periplasmic (Ubiquinol), periplasmatic, no gene assigned.
- 2 proton [periplasm] + 3 Menaquinol 8 [cytosol] + Nitrite [periplasm] => 2 Water [periplasm] + 3 Menaquinone 8 [cytosol] + Ammonium [periplasm]. Ammonia-forming cytochrome c nitrite reductase, periplasmic (Menaquinol), periplasmatic, no gene assigned.
- Hydrogen [cytosol] + 2 proton [cytosol] + Menaquinone 8 [cytosol] => 2 proton [periplasm] + Menaquinol 8 [cytosol]. Hydrogenase (menaquinone8: 2 protons), periplasmatic, no gene assigned.
- 4 proton [cytosol] + Menaquinol 8 [cytosol] + 0.5 O2 [cytosol] => Water [cytosol] + 4 proton [periplasm] + Menaquinone 8 [cytosol]. Cytochrome oxidase, proton pump (Menaquinol), periplasmatic, no gene assigned.
- proton + Menaquinone 8 + Nicotinamide adenine dinucleotide - reduced => Menaquinol 8 + Nicotinamide adenine dinucleotide in the cytosol. NADH dehydrogenase (menaquinone-8 & 0 protons) (EC 1.6.5.3), encoded by WP_000211053.1 or L097_RS23820.
- 2 proton [cytosol] + Menaquinol 8 [cytosol] + 0.5 O2 [cytosol] => Water [cytosol] + 2 proton [periplasm] + Menaquinone 8 [cytosol]. cytochrome oxidase bd (menaquinol-8: 2 protons), periplasmatic, no gene assigned.
- Dimethyl sulfoxide + Menaquinol 8 => Dimethyl sulfide + Water + Menaquinone 8 in the cytosol. Dimethyl sulfoxide reductase (Menaquinol 8) (EC 1.8.5.3), encoded by (L097_RS00435 or L097_RS22740 or L097_RS12000) and (L097_RS00430 or L097_RS11995) and (L097_RS11990 or L097_RS22750 or L097_RS00425).
- Dimethyl sulfoxide [periplasm] + Menaquinol 8 [cytosol] => Dimethyl sulfide [periplasm] + Water [periplasm] + Menaquinone 8 [cytosol]. Dimethyl sulfoxide reductase (Menaquinol), periplasmatic, no gene assigned.
- 2 proton [cytosol] + Menaquinol 8 [cytosol] + Nitrate [cytosol] => Water [cytosol] + 2 proton [periplasm] + Menaquinone 8 [cytosol] + Nitrite [cytosol]. Nitrate reductase (Menaquinol-8), periplasmatic, no gene assigned.
- Menaquinol 8 [cytosol] + Nitrate [periplasm] => Water [periplasm] + Menaquinone 8 [cytosol] + Nitrite [periplasm]. Respiratory nitrate reductase, periplasmic (Menaquinol), periplasmatic, no gene assigned.
- 2 proton [periplasm] + Nitrite [periplasm] + 3 Ubiquinol-8 [cytosol] => 2 Water [periplasm] + Ammonium [periplasm] + 3 Ubiquinone-8 [cytosol]. Ammonia-forming cytochrome c nitrite reductase, periplasmic (Ubiquinol), periplasmatic, no gene assigned.
- proton + Menaquinol 8 + Trimethylamine N-oxide => Water + Menaquinone 8 + trimethylamine in the cytosol. Trimethylamine N-oxide reductase (menaquinol 8) (EC 1.6.6.9), encoded by (L097_RS00425 or L097_RS22750 or L097_RS11990) and (L097_RS12000 or L097_RS00435 or L097_RS22740) and (L097_RS00430 or L097_RS11995).
- proton [periplasm] + Menaquinol 8 [cytosol] + Trimethylamine N-oxide [periplasm] => Water [periplasm] + Menaquinone 8 [cytosol] + trimethylamine [periplasm]. Trimethylamine N-oxide reductase menaquinol 8 (extracellular) irreversible, periplasmatic, no gene assigned.
- 2-Demethylmenaquinol 8 [cytosol] + proton [periplasm] + Trimethylamine N-oxide [periplasm] <=> 2-Demethylmenaquinone 8 [cytosol] + Water [periplasm] + trimethylamine [periplasm]. Trimethylamine N-oxide reductase demethylmenaquinol 8 (extracellular), periplasmatic, no gene assigned.
- 2-Demethylmenaquinone 8 + Hydrogen => 2-Demethylmenaquinol 8 in the cytosol. Hydrogenase (Demethylmenaquinone-8: 2 protons) (EC 1.12.99.6), encoded by (L097_RS25475 or L097_RS02935 or L097_RS10280) and (L097_RS25480 or L097_RS02920).
- 2-Demethylmenaquinol 8 + Dimethyl sulfoxide => 2-Demethylmenaquinone 8 + Dimethyl sulfide + Water in the cytosol. Dimethyl sulfoxide reductase (Demethylmenaquinol 8) (EC 1.8.5.3), encoded by (L097_RS11990 or L097_RS22750 or L097_RS00425) and (L097_RS00430 or L097_RS11995) and (L097_RS12000 or L097_RS00435 or L097_RS22740).
- 2-Demethylmenaquinone 8 + proton + Nicotinamide adenine dinucleotide - reduced => 2-Demethylmenaquinol 8 + Nicotinamide adenine dinucleotide in the cytosol. NADH dehydrogenase (demethylmenaquinone-8 & 0 protons) (EC 1.6.5.3), encoded by L097_RS23820 or WP_000211053.1.
- 2-Demethylmenaquinol 8 [cytosol] + Dimethyl sulfoxide [periplasm] => 2-Demethylmenaquinone 8 [cytosol] + Dimethyl sulfide [periplasm] + Water [periplasm]. Dimethyl sulfoxide reductase (2-demethylmenaquinone), periplasmatic, no gene assigned.
- 2-Demethylmenaquinol 8 + proton + Trimethylamine N-oxide => 2-Demethylmenaquinone 8 + Water + trimethylamine in the cytosol. Trimethylamine N-oxide reductase (demethylmenaquinol 8) (EC 1.6.6.9), encoded by (L097_RS11995 or L097_RS00430) and (L097_RS22740 or L097_RS00435 or L097_RS12000) and (L097_RS22750 or L097_RS00425 or L097_RS11990).
- Glycerol 3-phosphate + Chinone <=> Dihydroxyacetone phosphate + Hydroquinone in the cytosol. sn-glycerol 3-phosphate:quinone oxidoreductase, encoded by WP_000448180.1.

Genes: L097_RS00435, L097_RS22740, L097_RS12000, L097_RS00430, L097_RS11995, L097_RS11990, L097_RS22750, L097_RS00425, L097_RS18375, L097_RS15795, WP_000796303.1, L097_RS01135, L097_RS25475, L097_RS02935, L097_RS10280, L097_RS25480, L097_RS02920, WP_000211053.1, L097_RS23820, 1328333.3.982_49.peg, L097_RS05975, WP_000448180.1